glycolysis IV in an organism or community that the file does not name
Subsystem of Core_model_1_0_0_alpha (Subasree514/Flux_Simulations), a genome-scale metabolic model of an organism or community that the file does not name. It holds 12 reactions.

reaction | equation | compartment | EC | gene rule | PMID
2_PERIOD_7_PERIOD_1_PERIOD_90_RXN_c: 2.7.1.90-RXN:Diphosphate--fructose-6-phosphate 1-phosphotransferase | FRUCTOSE-6P + PPi <=> FRUCTOSE-16-DIPHOSPHATE + H+ + Pi | cytoplasm | 2.7.1.90 | - | -
F16ALDOLASE_RXN_c: F16ALDOLASE-RXN:Fructose-bisphosphate aldolase | FRUCTOSE-16-DIPHOSPHATE <=> DIHYDROXY-ACETONE-PHOSPHATE + Glyceraldehyde3-phosphate | cytoplasm | 4.1.2.13 | - | -
TRIOSEPISOMERIZATION_RXN_c: TRIOSEPISOMERIZATION-RXN:Triosephosphate isomerase | Glyceraldehyde3-phosphate <=> DIHYDROXY-ACETONE-PHOSPHATE | cytoplasm | 5.3.1.1 | - | -
1_PERIOD_2_PERIOD_1_PERIOD_9_RXN_c: 1.2.1.9-RXN:Glyceraldehyde-3-phosphate dehydrogenase (NADP+) | Glyceraldehyde3-phosphate + NADP + H2O => 3-Phosphoglycerate + NADPH + 2 H+ | cytoplasm | 1.2.1.9 | - | -
PHOSGLYPHOS_RXN_c: PHOSGLYPHOS-RXN:Phosphoglycerate kinase | ATP + 3-Phosphoglycerate <=> ADP + 1,3-Bisphospho-D-glycerate | cytoplasm | 2.7.2.3 | - | -
GAPOXNPHOSPHN_RXN_c: GAPOXNPHOSPHN-RXN:Glyceraldehyde 3-phosphate dehydrogenase (phosphorylating) | Glyceraldehyde3-phosphate + NAD + Pi <=> 1,3-Bisphospho-D-glycerate + NADH + H+ | cytoplasm | 1.2.1.12 | - | -
6PFRUCTPHOS_RXN_c: 6PFRUCTPHOS-RXN:NIL | ATP + FRUCTOSE-6P => ADP + FRUCTOSE-16-DIPHOSPHATE + H+ | cytoplasm | 2.7.1.11 | - | -
6PFRUCTPHOS_RXN_p: 6PFRUCTPHOS-RXN:NIL | ATP + FRUCTOSE-6P => ADP + FRUCTOSE-16-DIPHOSPHATE + H+ | plastid | 2.7.1.11 | - | -
F16ALDOLASE_RXN_p: F16ALDOLASE-RXN:Fructose-bisphosphate aldolase | FRUCTOSE-16-DIPHOSPHATE <=> DIHYDROXY-ACETONE-PHOSPHATE + Glyceraldehyde3-phosphate | plastid | 4.1.2.13 | - | -
TRIOSEPISOMERIZATION_RXN_p: TRIOSEPISOMERIZATION-RXN:Triosephosphate isomerase | Glyceraldehyde3-phosphate <=> DIHYDROXY-ACETONE-PHOSPHATE | plastid | 5.3.1.1 | - | -
GAPOXNPHOSPHN_RXN_p: GAPOXNPHOSPHN-RXN:Glyceraldehyde 3-phosphate dehydrogenase (phosphorylating) | Glyceraldehyde3-phosphate + NAD + Pi <=> 1,3-Bisphospho-D-glycerate + NADH + H+ | plastid | 1.2.1.12 | - | -
PHOSGLYPHOS_RXN_p: PHOSGLYPHOS-RXN:Phosphoglycerate kinase | ATP + 3-Phosphoglycerate <=> ADP + 1,3-Bisphospho-D-glycerate | plastid | 2.7.2.3 | - | -